N-glycan metabolism in Homo sapiens
Subsystem of NCI_H226 (SysBioChalmers/EnzymeConstrained_humanModels), a genome-scale metabolic model of Homo sapiens. It holds 69 reactions and 64 genes.

reaction | equation | compartment | EC | gene rule | PMID
(2E, 6E)-Farnesyl Diphosphate Synthase | PPi + trans,trans,cis-geranyl-geranyl-pp <-> dimethylallyl-PP + farnesyl-PP | cytosol | 2.5.1.10 | GGPS1 or FDPS | 9741684, 9054372
HMR_7254 | 16 isopentenyl-pPP + trans,trans,cis-geranyl-geranyl-pp -> dehydrodolichol-diphosphate + 16 PPi | cytosol | 2.5.1.87 | DHDDS | -
HMR_7274 | dolichyl-phosphate-D-mannose + G00006 -> dolichyl-phosphate + G10595 + H+ | endoplasmic reticulum | 2.4.1.258 | ALG3 | -
HMR_7261 | dolichyl-phosphate + H2O -> dolichol + Pi | endoplasmic reticulum | 2.4.1.256 | ALG10 | -
Dolichol Diffusion, Human (Uterus) | dolichol [endoplasmic reticulum] <-> dolichol [cytosol] | several | 3.6.1.43 | - | -
HMR_7263 | CTP + dolichol -> CDP + dolichyl-phosphate + H+ | cytosol | 2.7.1.108 | DOLK | -
HMR_7264 | dolichyl-phosphate + UDP-N-acetylglucosamine -> N-acetyl-D-glucosaminyldiphosphodolichol + UMP | cytosol | 2.7.8.15 | DPAGT1 | -
HMR_7265 | N-acetyl-D-glucosaminyldiphosphodolichol + UDP-N-acetylglucosamine -> H+ + N,N-chitobiosyldiphosphodolichol + UDP | cytosol | 2.4.1.141 | ALG13 or ALG14 | -
HMR_7266 | GDP-mannose + N,N-chitobiosyldiphosphodolichol -> beta-D-mannosyldiacetylchitobiosyldiphosphodolichol + GDP + H+ | cytosol | 2.4.1.142 | ALG1 | -
HMR_7267 | beta-D-mannosyldiacetylchitobiosyldiphosphodolichol + GDP-mannose -> alpha-D-mannosyl-beta-D-mannosyl-diacetylchitobiosyldiphosphodolichol + GDP + H+ | cytosol | 2.4.1.132 | ALG2 | -
HMR_7268 | alpha-D-mannosyl-beta-D-mannosyl-diacetylchitobiosyldiphosphodolichol + GDP-mannose -> G00005 + GDP + H+ | cytosol | 2.4.1.257 | ALG2 | -
HMR_7269 | G00005 + GDP-mannose -> G10526 + GDP + H+ | cytosol | 2.4.1.131 | ALG11 | -
HMR_7270 | G10526 + GDP-mannose -> G00006 + GDP + H+ | cytosol | 2.4.1.131 | ALG11 | -
HMR_7271 | dolichyl-phosphate + GDP-mannose -> dolichyl-phosphate-D-mannose + GDP | cytosol | 2.4.1.83 | (DPM1 and DPM2 and DPM3) or ALG12 | -
UDPglucose:Dolichyl-Phosphate Beta-D-Glucosyltransferase (Liver) | dolichyl-phosphate + UDP-glucose -> UDP + dolichyl-D-glucosyl-phosphate | cytosol | 2.4.1.117 | ALG5 | 8280060
Dolichyl Beta-D-Glucosyl Phosphate Flippase (Liver) | dolichyl-D-glucosyl-phosphate [cytosol] -> dolichyl-D-glucosyl-phosphate [endoplasmic reticulum] | several | - | - | 12137737
HMR_7279 | dolichyl-D-glucosyl-phosphate + G00007 -> dolichyl-phosphate + G10598 + H+ | endoplasmic reticulum | 2.4.1.267 | ALG6 | -
UDPglucose:Dolichyl-Phosphate Beta-D-Glucosyltransferase | dolichyl-phosphate + UDP-glucose -> dolichyl-D-glucosyl-phosphate + UDP | endoplasmic reticulum | 2.4.1.117 | ALG5 | -
HMR_7280 | dolichyl-D-glucosyl-phosphate + G10598 -> dolichyl-phosphate + G10599 + H+ | endoplasmic reticulum | 2.4.1.265 | ALG8 | -
HMR_7281 | dolichyl-D-glucosyl-phosphate + G10599 -> (Glc)3 (GlcNAc)2 (Man)9 (PP-Dol)1 + dolichyl-phosphate + H+ | endoplasmic reticulum | 2.4.1.256 | ALG10 or ALG8 or ALG10B | -
HMR_7285 | (Glc)3 (GlcNAc)2 (Man)9 (PP-Dol)1 + [protein]-L-asparagine -> (alpha-D-Glucosyl)3-(alpha-D-mannosyl)8-beta-D-mannosyl-diacetylchitobiosyl-L-asparagine (protein) + dolichyl-diphosphate + H+ | endoplasmic reticulum | 2.4.99.18 | (RPN2 and DAD1 and STT3A and RPN1 and DDOST) or (TUSC3 and RPN2 and DAD1 and STT3B and RPN1 and DDOST) | -
HMR_7286 | (alpha-D-Glucosyl)3-(alpha-D-mannosyl)8-beta-D-mannosyl-diacetylchitobiosyl-L-asparagine (protein) + H2O -> (alpha-D-Glucosyl)2-(alpha-D-mannosyl)8-beta-D-mannosyl-diacetylchitobiosyl-L-asparagine (protein) + glucose | endoplasmic reticulum | 3.2.1.106 | MOGS | -
HMR_7287 | (alpha-D-Glucosyl)2-(alpha-D-mannosyl)8-beta-D-mannosyl-diacetylchitobiosyl-L-asparagine (protein) + H2O -> (alpha-D-Glucosyl)-(alpha-D-mannosyl)8-beta-D-mannosyl-diacetylchitobiosyl-L-asparagine (protein) + glucose | endoplasmic reticulum | 3.2.1.84 | GANAB | -
HMR_7288 | (alpha-D-Glucosyl)-(alpha-D-mannosyl)8-beta-D-mannosyl-diacetylchitobiosyl-L-asparagine (protein) + H2O -> glucosyl-(alpha-D-mannosyl)7-beta-D-mannosyl-diacetylchitobiosyl-L-asparagine, isoform C (protein) + mannose | endoplasmic reticulum | - | - | -
HMR_7291 | glucosyl-(alpha-D-mannosyl)7-beta-D-mannosyl-diacetylchitobiosyl-L-asparagine, isoform C (protein) + H2O -> glucosyl-(alpha-D-mannosyl)6-beta-D-mannosyl-diacetylchitobiosyl-L-asparagine (protein) + mannose | endoplasmic reticulum | 3.2.1.113 | MAN1A1 or MAN1B1 or MAN1A2 | -
HMR_7289 | (alpha-D-Glucosyl)-(alpha-D-mannosyl)8-beta-D-mannosyl-diacetylchitobiosyl-L-asparagine (protein) + H2O -> glucosyl-(alpha-D-mannosyl)7-beta-D-mannosyl-diacetylchitobiosyl-L-asparagine, isoform B (protein) + mannose | endoplasmic reticulum | 3.2.1.113 | MAN1A1 or MAN1B1 or MAN1A2 | -
HMR_7290 | (alpha-D-Glucosyl)-(alpha-D-mannosyl)8-beta-D-mannosyl-diacetylchitobiosyl-L-asparagine (protein) + H2O -> (alpha-D-mannosyl)8-beta-D-mannosyl-diacetylchitobiosyl-L-asparagine (protein) + glucose | endoplasmic reticulum | - | - | -
HMR_7293 | (alpha-D-mannosyl)8-beta-D-mannosyl-diacetylchitobiosyl-L-asparagine (protein) + H2O -> (alpha-D-mannosyl)7-beta-D-mannosyl-diacetylchitobiosyl-L-asparagine, isoform B (protein) + mannose | endoplasmic reticulum | 3.2.1.113 | MAN1A1 or MAN1B1 or MAN1A2 | -
HMR_8691 | dolichyl-diphosphate + H2O -> dolichyl-phosphate + H+ + Pi | endoplasmic reticulum | - | DOLPP1 | -
HMR_7275 | dolichyl-phosphate-D-mannose + G10595 -> dolichyl-phosphate + G10596 + H+ | endoplasmic reticulum | 2.4.1.259 | (DPM1 and DPM2 and DPM3) or ALG9 | -
HMR_7276 | dolichyl-phosphate-D-mannose + G10596 -> dolichyl-phosphate + G10597 + H+ | endoplasmic reticulum | 2.4.1.260 | ALG12 or ALG3 | -
HMR_7277 | dolichyl-phosphate-D-mannose + G10597 -> dolichyl-phosphate + G00007 + H+ | endoplasmic reticulum | 2.4.1.261 | ALG9 | -
HMR_7308 | (alpha-D-mannosyl)8-beta-D-mannosyl-diacetylchitobiosyl-L-asparagine (protein) + H2O -> (alpha-D-mannosyl)7-beta-D-mannosyl-diacetylchitobiosyl-L-asparagine, isoform A (protein) + mannose | Golgi apparatus | 3.2.1.113 | MAN1A1 or MAN1B1 or MAN1A2 | -
HMR_7310 | (alpha-D-mannosyl)7-beta-D-mannosyl-diacetylchitobiosyl-L-asparagine, isoform A (protein) + H2O -> (alpha-D-mannosyl)6-beta-D-mannosyl-diacetylchitobiosyl-L-asparagine (protein) (A) + mannose | Golgi apparatus | 3.2.1.113 | MAN1A1 or MAN1B1 or MAN1A2 | -
HMR_7315 | (alpha-D-mannosyl)6-beta-D-mannosyl-diacetylchitobiosyl-L-asparagine (protein) (A) + H2O -> (alpha-D-mannosyl)5-beta-D-mannosyl-diacetylchitobiosyl-L-asparagine (protein) (C) + mannose | Golgi apparatus | 3.2.1.113 | MAN1A1 or MAN1B1 or MAN1A2 | -
HMR_7320 | (alpha-D-mannosyl)5-beta-D-mannosyl-diacetylchitobiosyl-L-asparagine (protein) (C) + H2O -> (alpha-D-mannosyl)4-beta-D-mannosyl-diacetylchitobiosyl-L-asparagine (protein) + mannose | Golgi apparatus | 3.2.1.113 | MAN1A1 or MAN1B1 or MAN1A2 | -
HMR_7323 | (alpha-D-mannosyl)4-beta-D-mannosyl-diacetylchitobiosyl-L-asparagine (protein) + UDP-N-acetylglucosamine -> H+ + nm4masn + UDP | Golgi apparatus | 2.4.1.101 | MGAT1 | -
HMR_7324 | 2 H2O + nm4masn -> 2 mannose + nm2masn | Golgi apparatus | 3.2.1.114 | MAN2A1 or MAN2A2 | -
HMR_7325 | nm2masn + UDP-N-acetylglucosamine -> H+ + n2m2masn + UDP | Golgi apparatus | 2.4.1.143 | MGAT2 | -
HMR_7327 | n2m2masn + UDP-N-acetylglucosamine -> G00020 + H+ + UDP | Golgi apparatus | 2.4.1.145 | MGAT4A or MGAT4B | -
HMR 7328 | G00020 + UDP-N-acetylglucosamine -> G00021 + H+ + UDP | Golgi apparatus | 2.4.1.155 | MGAT5 | -
HMR_7332 | GDP-L-fucose + n2m2masn -> fn2m2masn + GDP + H+ | Golgi apparatus | 2.4.1.68 | FUT8 | -
HMR_7333 | fn2m2masn + 2 UDP-galactose -> 2 H+ + l2fn2m2masn + 2 UDP | Golgi apparatus | 2.4.1.38 | B4GALT1 or B4GALT2 or B4GALT5 or B4GALT3 | -
HMR_7334 | 2 CMP-N-acetylneuraminate + l2fn2m2masn -> 2 CMP + 2 H+ + PA6 | Golgi apparatus | 2.4.99.1 | ST6GAL1 or ST6GAL2 | -
HMR_8693 | n2m2masn + UDP-N-acetylglucosamine -> H+ + n3m2masn + UDP | Golgi apparatus | 2.4.1.145 | MGAT4A or MGAT4B | -
HMR_8694 | n3m2masn + UDP-N-acetylglucosamine -> H+ + n4m2masn + UDP | Golgi apparatus | 2.4.1.155 | MGAT5 | -
HMR_7313 | (alpha-D-mannosyl)7-beta-D-mannosyl-diacetylchitobiosyl-L-asparagine, isoform A (protein) + H2O -> (alpha-D-mannosyl)6-beta-D-mannosyl-diacetylchitobiosyl-L-asparagine (protein) (C) + mannose | Golgi apparatus | 3.2.1.113 | MAN1A1 or MAN1B1 or MAN1A2 | -
HMR_7319 | (alpha-D-mannosyl)6-beta-D-mannosyl-diacetylchitobiosyl-L-asparagine (protein) (C) + H2O -> (alpha-D-mannosyl)5-beta-D-mannosyl-diacetylchitobiosyl-L-asparagine (protein) (C) + mannose | Golgi apparatus | 3.2.1.113 | MAN1A1 or MAN1B1 or MAN1A2 | -
HMR_7309 | (alpha-D-mannosyl)8-beta-D-mannosyl-diacetylchitobiosyl-L-asparagine (protein) + H2O -> (alpha-D-mannosyl)7-beta-D-mannosyl-diacetylchitobiosyl-L-asparagine, isoform C (protein) + mannose | Golgi apparatus | 3.2.1.113 | MAN1A1 or MAN1B1 or MAN1A2 | -
HMR_7314 | (alpha-D-mannosyl)7-beta-D-mannosyl-diacetylchitobiosyl-L-asparagine, isoform C (protein) + H2O -> (alpha-D-mannosyl)6-beta-D-mannosyl-diacetylchitobiosyl-L-asparagine (protein) (C) + mannose | Golgi apparatus | 3.2.1.113 | MAN1A1 or MAN1B1 or MAN1A2 | -
HMR_7311 | (alpha-D-mannosyl)7-beta-D-mannosyl-diacetylchitobiosyl-L-asparagine, isoform B (protein) + H2O -> (alpha-D-mannosyl)6-beta-D-mannosyl-diacetylchitobiosyl-L-asparagine (protein) (B1) + mannose | Golgi apparatus | 3.2.1.113 | MAN1A1 or MAN1B1 or MAN1A2 | -
HMR_7316 | (alpha-D-mannosyl)6-beta-D-mannosyl-diacetylchitobiosyl-L-asparagine (protein) (B1) + H2O -> (alpha-D-mannosyl)5-beta-D-mannosyl-diacetylchitobiosyl-L-asparagine (protein) (B1) + mannose | Golgi apparatus | 3.2.1.113 | MAN1A1 or MAN1B1 or MAN1A2 | -
HMR_7321 | (alpha-D-mannosyl)5-beta-D-mannosyl-diacetylchitobiosyl-L-asparagine (protein) (B1) + H2O -> (alpha-D-mannosyl)4-beta-D-mannosyl-diacetylchitobiosyl-L-asparagine (protein) + mannose | Golgi apparatus | 3.2.1.113 | MAN1A1 or MAN1B1 or MAN1A2 | -
HMR_7312 | (alpha-D-mannosyl)7-beta-D-mannosyl-diacetylchitobiosyl-L-asparagine, isoform B (protein) + H2O -> (alpha-D-mannosyl)6-beta-D-mannosyl-diacetylchitobiosyl-L-asparagine (protein) (B2) + mannose | Golgi apparatus | 3.2.1.113 | MAN1A1 or MAN1B1 or MAN1A2 | -
HMR_7317 | (alpha-D-mannosyl)6-beta-D-mannosyl-diacetylchitobiosyl-L-asparagine (protein) (B2) + H2O -> (alpha-D-mannosyl)5-beta-D-mannosyl-diacetylchitobiosyl-L-asparagine (protein) (B1) + mannose | Golgi apparatus | 3.2.1.113 | MAN1A1 or MAN1B1 or MAN1A2 | -
HMR_7318 | (alpha-D-mannosyl)6-beta-D-mannosyl-diacetylchitobiosyl-L-asparagine (protein) (B2) + H2O -> (alpha-D-mannosyl)5-beta-D-mannosyl-diacetylchitobiosyl-L-asparagine (protein) (B2) + mannose | Golgi apparatus | 3.2.1.113 | MAN1A1 or MAN1B1 or MAN1A2 | -
HMR_7322 | (alpha-D-mannosyl)5-beta-D-mannosyl-diacetylchitobiosyl-L-asparagine (protein) (B2) + H2O -> (alpha-D-mannosyl)4-beta-D-mannosyl-diacetylchitobiosyl-L-asparagine (protein) + mannose | Golgi apparatus | 3.2.1.113 | MAN1A1 or MAN1B1 or MAN1A2 | -
HMR_7580 | H2O + PA6 -> 6-deoxy-L-galactose + de-Fuc form of PA6 | extracellular | 3.2.1.51 | FUCA2 or FUCA1 | -
HMR_7582 | H2O + PA6 -> 6-deoxy-L-galactose + de-Fuc form of PA6 | lysosome | 3.2.1.51 | FUCA2 or FUCA1 | -
HMR_7574 | de-Fuc form of PA6 + H2O -> [protein]-L-asparagine + de-Fuc form of PA6 (wo peptide linkage) | lysosome | 3.5.1.26 | AGA | -
HMR_7575 | de-Fuc form of PA6 (wo peptide linkage) + H2O -> de-Fuc, GlcNAc removed PA6 (wo peptide linkage) + N-acetylglucosamine | lysosome | 3.2.1.96 | ENGASE | -
HMR_7576 | de-Fuc, GlcNAc removed PA6 (wo peptide linkage) + 2 H2O -> l2n2m2mn + 2 N-acetylneuraminate | lysosome | 3.4.16.5, 3.2.1.18, 3.2.1.23 | CTSA or NEU3 or GLB1 or NEU1 | -
HMR_7577 | 2 H2O + l2n2m2mn -> 2 galactose + n2m2mn | lysosome | 3.1.6.4, 3.2.1.18, 3.2.1.23, 3.4.16.5 | CTSA and GALNS and GLB1 and NEU1 | -
HMR_7578 | 2 H2O + n2m2mn -> (alpha-D-mannosyl)2-beta-D-mannosyl-N-acetylglucosamine + 2 N-acetylglucosamine | lysosome | 3.2.1.52 | HEXB or HEXD or HEXA | -
HMR_7428 | (alpha-D-mannosyl)2-beta-D-mannosyl-N-acetylglucosamine + 2 H2O -> beta-1,4-mannose-N-acetylglucosamine + 2 mannose | lysosome | 3.2.1.24 | MAN2B2 or MAN2B1 or MAN2C1 | -
HMR_7429 | beta-1,4-mannose-N-acetylglucosamine + H2O -> mannose + N-acetylglucosamine | lysosome | 3.2.1.25 | MANBA | -
HMR_7585 | H2O + n2m2nmasn -> [protein]-L-asparagine + n2m2nm | lysosome | 3.5.1.26 | AGA | -
HMR_7586 | H2O + n2m2nm -> n2m2nmn + N-acetylglucosamine | lysosome | - | ENGASE | -
HMR_7587 | 3 H2O + n2m2nmn -> (alpha-D-mannosyl)2-beta-D-mannosyl-N-acetylglucosamine + 3 N-acetylglucosamine | lysosome | 3.2.1.52 | HEXB or HEXD or HEXA | -

Genes: GGPS1, FDPS, DHDDS, ALG10, DOLK, DPAGT1, ALG13, ALG14, ALG1, ALG2, ALG11, DPM1, DPM2, DPM3, ALG12, ALG3, ALG9, ALG5, ALG6, ALG8, ALG10B, RPN2, DAD1, STT3A, RPN1, DDOST, TUSC3, STT3B, MOGS, GANAB, MAN1A1, MAN1B1, MAN1A2, MGAT1, MAN2A1, MAN2A2, MGAT2, MGAT4A, MGAT4B, MGAT5, FUT8, B4GALT1, B4GALT2, B4GALT5, B4GALT3, ST6GAL1, ST6GAL2, MAN2B2, MAN2B1, MAN2C1, MANBA, AGA, ENGASE, CTSA, NEU3, GLB1, NEU1, GALNS, HEXB, HEXD, HEXA, FUCA2, FUCA1, DOLPP1